One subsystem of LF82 (PaulineGHG/aucomana), a genome-scale metabolic model of an organism or community that the file does not name: 3 reactions and 12 genes.

1. 3-Indoleacetonitrile aminohydrolase
   (indol-3-yl)acetonitrile + 2 H2O => (indol-3-yl)acetate + ammonium  (cytosol)
   Genes: LF82_2598

2. Indole-3-acetamide amidohydrolase
   (indol-3-yl)acetamide + H2O => (indol-3-yl)acetate + ammonium  (cytosol)
   Genes: (LF82_3458) or (LF82_3214) or (LF82_2598) or (LF82_2506) or (LF82_0083) or (LF82_0937) or (LF82_2679)

3. Aspartate aminotransferase
   L-tryptophan + 2-oxoglutarate <=> (indol-3-yl)pyruvate + L-glutamate  (cytosol)
   Genes: (LF82_2339) or (LF82_0174) or (LF82_3052) or (LF82_3077) or (LF82_2801)

Genes: LF82_2598, LF82_3458, LF82_3214, LF82_2506, LF82_0083, LF82_0937, LF82_2679, LF82_2339, LF82_0174, LF82_3052, LF82_3077, LF82_2801

Subsystem: indole-3-acetate biosynthesis II